One subsystem of KBase model GCF_000072485.1, a genome-scale metabolic model of Stenotrophomonas maltophilia K279a: 37 reactions and 38 genes.
The model file names no subsystems; reactions are grouped by the subsystem or pathway that their identifiers have in BiGG, VMH, KEGG or MetaCyc, so a group may be only a fragment of its pathway.

1. ATP:CMP phosphotransferase, EC 2.7.4.14, 2.7.4.25
   ATP + CMP + H+ <-> ADP + CDP  (cytosol)
   Genes: SMLT_RS09850
   KEGG R00512

2. 2'-Deoxycytidine diphosphate:oxidized-thioredoxin 2'-oxidoreductase, EC 1.17.4.1
   CDP + trdrd -> H2O + dCDP + trdox  (cytosol)
   Genes: (SMLT_RS13515 and SMLT_RS01165) or (SMLT_RS01160 and SMLT_RS13520)
   KEGG R02024

3. ATP:dCDP phosphotransferase, EC 2.7.4.6
   ATP + dCDP <-> ADP + dCTP  (cytosol)
   Genes: SMLT_RS09905
   KEGG R02326

4. dCTP aminohydrolase, EC 3.5.4.13
   H2O + H+ + dCTP -> NH3 + dUTP  (cytosol)
   Genes: SMLT_RS16385
   KEGG R02325

5. ATP:dUDP phosphotransferase, EC 2.7.4.6
   ATP + dUDP <-> ADP + dUTP  (cytosol)
   Genes: SMLT_RS09905
   KEGG R02331

6. dUTP nucleotidohydrolase, EC 3.6.1.19, 3.6.1.23
   H2O + dUTP -> PPi + 2 H+ + dUMP  (cytosol)
   Genes: SMLT_RS01885
   KEGG R02100

7. ATP:deoxyuridine 5'-phosphotransferase, EC 2.7.1.21
   ATP + Deoxyuridine <-> ADP + H+ + dUMP  (cytosol)
   Genes: SMLT_RS00400
   KEGG R02099

8. 2'-Deoxyuridine 5'-monophosphate phosphohydrolase, EC 3.1.3.5
   H2O + dUMP -> Phosphate + Deoxyuridine  (cytosol)
   Genes: SMLT_RS15070 or SMLT_RS08290
   KEGG R02102

9. 5,10-Methylenetetrahydrofolate:dUMP C-methyltransferase, EC 2.1.1.45
   5-10-Methylenetetrahydrofolate + dUMP -> dTMP + Dihydrofolate  (cytosol)
   Genes: SMLT_RS03875
   KEGG R02101

10. Thymidylate 5'-phosphohydrolase, EC 3.1.3.35, 3.1.3.5
   H2O + dTMP -> Phosphate + Thymidine  (cytosol)
   Genes: SMLT_RS15070
   KEGG R01569

11. thymidine:phosphate deoxy-alpha-D-ribosyltransferase, EC 2.4.2.2, 2.4.2.4
   Phosphate + Thymidine <-> Thymine + deoxyribose-1-phosphate  (cytosol)
   Genes: SMLT_RS04060 and SMLT_RS18385
   KEGG R01570

12. ATP:thymidine 5'-phosphotransferase, EC 2.7.1.21
   ATP + Thymidine <-> ADP + H+ + dTMP  (cytosol)
   Genes: SMLT_RS00400
   KEGG R01567

13. ATP:dTMP phosphotransferase, EC 2.7.4.12, 2.7.4.13, 2.7.4.9
   ATP + H+ + dTMP <-> ADP + dTDP  (cytosol)
   Genes: SMLT_RS05010
   KEGG R02094

14. ATP:dTDP phosphotransferase, EC 2.7.4.6
   ATP + dTDP <-> ADP + TTP  (cytosol)
   Genes: SMLT_RS09905
   KEGG R02093

15. ATP:dCMP phosphotransferase, EC 2.7.4.14, 2.7.4.25
   ATP + H+ + dCMP <-> ADP + dCDP  (cytosol)
   Genes: SMLT_RS09850
   KEGG R01665

16. NADPH:oxidized-thioredoxin oxidoreductase, EC 1.6.4.5, 1.8.1.9
   NADPH + H+ + trdox <-> NADP + trdrd  (cytosol)
   Genes: SMLT_RS11640 and SMLT_RS21480 and SMLT_RS11265 and SMLT_RS11625
   KEGG R02016

17. 2'-Deoxyuridine 5'-diphosphate:oxidized-thioredoxin 2'-oxidoreductase, EC 1.17.4.1
   UDP + trdrd -> H2O + dUDP + trdox  (cytosol)
   Genes: (SMLT_RS01165 and SMLT_RS13515) or (SMLT_RS01160 and SMLT_RS13520)
   KEGG R02018

18. ATP:CDP phosphotransferase, EC 2.7.4.6
   ATP + CDP <-> ADP + CTP  (cytosol)
   Genes: SMLT_RS09905
   KEGG R00570

19. UTP:ammonia ligase(ADP-forming), EC 6.3.4.2
   ATP + NH3 + UTP <-> ADP + Phosphate + CTP + 2 H+  (cytosol)
   Genes: SMLT_RS08240
   KEGG R00571

20. CTP aminohydrolase, EC 3.5.4.13
   H2O + CTP + H+ -> NH3 + UTP  (cytosol)
   Genes: SMLT_RS16385
   KEGG R00568

21. UTP:L-glutamine amido-ligase (ADP-forming), EC 6.3.4.2
   H2O + ATP + L-Glutamine + UTP -> ADP + Phosphate + L-Glutamate + CTP + 2 H+  (cytosol)
   Genes: SMLT_RS08240
   KEGG R00573

22. ATP:UDP phosphotransferase, EC 2.7.4.6
   ATP + UDP <-> ADP + UTP  (cytosol)
   Genes: SMLT_RS09905
   KEGG R00156

23. 2'-Deoxycytidine 5'-monophosphate phosphohydrolase, EC 3.1.3.-, 3.1.3.5
   H2O + dCMP -> Phosphate + Deoxycytidine  (cytosol)
   Genes: SMLT_RS15070
   KEGG R01664

24. Cytosine aminohydrolase, EC 3.5.4.1
   H2O + H+ + Cytosine -> NH3 + Uracil  (cytosol)
   Genes: SMLT_RS13780 and SMLT_RS19340
   KEGG R00974

25. uracil hydro-lyase (adding D-ribose 5-phosphate;pseudouridine-5'-phosphate-forming), EC 3.2.-.-, 4.2.1.70
   Uracil + ribose-5-phosphate -> H2O + Pseudouridine 5'-phosphate  (cytosol)
   Genes: (SMLT_RS16295 and SMLT_RS16105) or (SMLT_RS02745 and SMLT_RS21445 and SMLT_RS15455 and SMLT_RS15525 and SMLT_RS04510 and SMLT_RS17850)
   KEGG R01055

26. UMP:diphosphate phospho-alpha-D-ribosyltransferase, EC 2.4.2.9
   Uracil + PRPP -> PPi + H+ + UMP  (cytosol)
   Genes: SMLT_RS08785
   KEGG R00966

27. Uridine 5'-monophosphate phosphohydrolase, EC 3.1.3.5
   H2O + UMP -> Phosphate + Uridine  (cytosol)
   Genes: SMLT_RS15070
   KEGG R00963

28. ATP:UMP phosphotransferase, EC 2.7.4.14, 2.7.4.22, 2.7.4.4
   ATP + H+ + UMP -> ADP + UDP  (cytosol)
   KEGG R00158

29. Orotidine-5'-phosphate:diphosphate phospho-alpha-D-ribosyl-transferase, EC 2.4.2.10
   PRPP + Orotate -> PPi + H+ + Orotidylic acid  (cytosol)
   Genes: SMLT_RS01930
   KEGG R01870

30. orotidine-5'-phosphate carboxy-lyase (UMP-forming), EC 4.1.1.23
   H+ + Orotidylic acid -> CO2 + UMP  (cytosol)
   Genes: SMLT_RS00435
   KEGG R00965

31. (S)-Dihydroorotate amidohydrolase, EC 3.5.2.3
   H2O + S-Dihydroorotate <-> H+ + N-Carbamoyl-L-aspartate  (cytosol)
   Genes: SMLT_RS15750
   KEGG R01993

32. Cytidine-5'-monophosphate phosphohydrolase, EC 3.1.3.5, 3.1.3.91
   H2O + CMP -> Phosphate + Cytidine  (cytosol)
   Genes: SMLT_RS15070
   KEGG R00511

33. ITP:cytidine 5'-phosphotransferase, EC 2.7.1.48
   ITP + Cytidine <-> CMP + H+ + IDP  (cytosol)
   Genes: SMLT_RS09850
   KEGG R00962

34. 5-Methylcytosine aminohydrolase, EC 3.5.4.1
   H2O + H+ + 5-Methylcytosine -> NH3 + Thymine  (cytosol)
   Genes: SMLT_RS13780 and SMLT_RS19340
   KEGG R01411

35. P1,P4-bis(5'-uridyl)-tetraphosphate uridylohydrolase, EC 3.6.1.17
   H2O + UppppU -> UTP + H+ + UMP  (cytosol)
   Genes: SMLT_RS04925
   KEGG R00969

36. hydrogen-carbonate:L-glutamine amido-ligase (ADP-forming, carbamate-phosphorylating), EC 6.3.5.5
   H2O + 2 ATP + L-Glutamine + H2CO3 -> 2 ADP + Phosphate + L-Glutamate + 2 H+ + Carbamoylphosphate  (cytosol)
   Genes: SMLT_RS10665 and SMLT_RS10670
   KEGG R00575

37. Carbamoyl-phosphate:L-aspartate carbamoyltransferase, EC 2.1.3.2
   L-Aspartate + Carbamoylphosphate -> Phosphate + H+ + N-Carbamoyl-L-aspartate  (cytosol)
   Genes: SMLT_RS05325
   KEGG R01397

Subsystem: Pyrimidine metabolism